Pathway: Ribosome biogenesis in eukaryotes - Pseudomonas putida S16
KEGG pathway ppt03008
Organism: Pseudomonas putida S16 (Prokaryotes > Bacteria > other Gammaproteobacteria > Pseudomonas)
Derived from the reference map by orthology, which does not show that the pathway is active here.
Class: Genetic Information Processing > Translation

[Genes]
- PPS_4215: ribonuclease III [K03685; EC 3.1.26.3]
- PPS_4745: oligoribonuclease [K13288; EC 3.1.-.-]
- PPS_2999: conserved hypothetical protein [K07178; EC 2.7.11.1]
